Benzoate degradation - Erythrobacter sp. 3-20A1M
KEGG pathway eryz00362
Organism: Erythrobacter sp. 3-20A1M (Prokaryotes > Bacteria > Alphaproteobacteria > Erythrobacter)
Projected from a reference pathway through KEGG orthologs, so not all of it need apply to this organism.
Only part of this genome's gene assignments is listed here.
Class: Metabolism > Xenobiotics biodegradation and metabolism

## Reactions
  Cyclohexane-1-carboxylate => trans-4-Hydroxycyclohexanecarboxylate. Cyclohexane-1-carboxylate + 2 Reduced ferredoxin + Oxygen + 2 H+ <=> trans-4-Hydroxycyclohexanecarboxylate + 2 Oxidized ferredoxin + H2O (R13327, EC 1.14.15.40). Catalysed by 3-phenylpropionate/trans-cinnamate dioxygenase ferredoxin reductase component: F7D01_06000.
  2-Hydroxy-2,4-pentadienoate => 4-Hydroxy-2-oxopentanoate. 2-Hydroxy-2,4-pentadienoate + H2O <=> 4-Hydroxy-2-oxopentanoate (R02601, EC 4.2.1.80). Catalysed by 2-keto-4-pentenoate hydratase: F7D01_10320.
  2-Hydroxymuconate <=> gamma-Oxalocrotonate (R03966, EC 5.3.2.6). Catalysed by 4-oxalocrotonate tautomerase: F7D01_10500.
  3-Oxoadipyl-CoA => Succinyl-CoA + Acetyl-CoA. Succinyl-CoA + Acetyl-CoA <=> CoA + 3-Oxoadipyl-CoA (R00829, EC 2.3.1.16). Catalysed by acetyl-CoA acyltransferase: F7D01_03260, F7D01_05825.
  2-Carboxy-2,5-dihydro-5-oxofuran-2-acetate <=> 2-Oxo-2,3-dihydrofuran-5-acetate. 2-Carboxy-2,5-dihydro-5-oxofuran-2-acetate <=> 2-Oxo-2,3-dihydrofuran-5-acetate + CO2 (R03470, EC 4.1.1.44). Catalysed by 4-carboxymuconolactone decarboxylase: F7D01_10490.
  3-Oxopimeloyl-CoA => Glutaryl-CoA. 3-Oxopimeloyl-CoA + CoA <=> Glutaryl-CoA + Acetyl-CoA (R05586, EC 2.3.1.16). Catalysed by acetyl-CoA acyltransferase: F7D01_03260, F7D01_05825.
  Glutaryl-CoA => Crotonoyl-CoA. Glutaryl-CoA + Electron-transferring flavoprotein <=> Crotonoyl-CoA + Reduced electron-transferring flavoprotein + CO2 (R02488, EC 1.3.8.6). Catalysed by glutaryl-CoA dehydrogenase: F7D01_02445.
  (S)-3-Hydroxybutanoyl-CoA => Acetoacetyl-CoA. (S)-3-Hydroxybutanoyl-CoA + NADP+ <=> Acetoacetyl-CoA + NADPH + H+ (R01976, EC 1.1.1.157). Catalysed by 3-hydroxybutyryl-CoA dehydrogenase: F7D01_07530.
  Acetoacetyl-CoA => Acetyl-CoA. 2 Acetyl-CoA <=> CoA + Acetoacetyl-CoA (R00238, EC 2.3.1.16, 2.3.1.9). Catalysed by acetyl-CoA C-acetyltransferase: F7D01_02465, F7D01_14195; acetyl-CoA acyltransferase: F7D01_03260, F7D01_05825.
